S-Adenosyl-L-Methionine Biosynthesis (SMP0426242)

Organism: Campylobacter hominis ATCC BAA-381
Category: Metabolite Pathway / Metabolic
Propagated by homology from SMP0000857

Summary
S-adenosyl-L-methionine biosynthesis(SAM) is synthesized in the cytosol of the cell from L-methionine and ATP. This reaction is catalyzed by methionine adenosyltransferase. L methione is taken up from the environment through a complex reaction coupled transport and then proceeds too synthesize the s adenosylmethionine through a adenosylmethionine synthase. S-adenosylmethionine then interacts with a hydrogen ion through an adenosylmethionine decarboxylase resulting in a carbon dioxide and a S-adenosyl 3-methioninamine. This compound interacts with a putrescine through a spermidine synthase resulting in a spermidine, a hydrogen ion and a S-methyl-5'-thioadenosine. The latter compound is degraded by interacting with a water molecule through a 5' methylthioadenosine nucleosidase resulting in an adenine and a S-methylthioribose which is then release into the environment